One subsystem of AGORA2 Streptococcus agalactiae FSL S3 608, a genome-scale metabolic model of Streptococcus agalactiae FSL S3 608, version 2.01: 15 reactions and 5 genes.

- H2O + Sucrose 6-phosphate => D-Fructose + D-Glucose 6-phosphate in the cytosol. beta-fructofuranosidase (EC 3.2.1.26), no gene assigned.
- ADP alpha-D-glucoside(2-) => ADP + Glycogen + H+ in the cytosol. glycogen synthase (ADPGlc) (EC 2.4.1.21), encoded by SAG0017_RS0111930.
- Glycogen + phosphate => D-Glucose 1-phosphate in the cytosol. glycogen phosphorylase, encoded by SAG0017_RS0108185.
- maltopentaose + phosphate <=> D-Glucose 1-phosphate + Maltotetraose in the cytosol. Maltodextrin phosphorylase (maltopentaose) (EC 2.4.1.1), encoded by SAG0017_RS0108185.
- Maltohexaose + phosphate <=> D-Glucose 1-phosphate + maltopentaose in the cytosol. Maltodextrin phosphorylase (maltohexaose) (EC 2.4.1.1), encoded by SAG0017_RS0108185.
- maltoheptaose + phosphate <=> D-Glucose 1-phosphate + Maltohexaose in the cytosol. Maltodextrin phosphorylase (maltoheptaose) (EC 2.4.1.1), encoded by SAG0017_RS0108185.
- Maltose + Maltohexaose => D-glucose + maltoheptaose in the cytosol. Amylomaltase (maltohexaose) (EC 2.4.1.25), encoded by SAG0017_RS0108180.
- Maltose + maltopentaose => D-glucose + Maltohexaose in the cytosol. Amylomaltase (maltopentaose) (EC 2.4.1.25), encoded by SAG0017_RS0108180.
- Maltose + Maltotetraose => D-glucose + maltopentaose in the cytosol. Amylomaltase (maltotetraose) (EC 2.4.1.25), encoded by SAG0017_RS0108180.
- H2O + Maltose 6-phosphate => D-Glucose 6-phosphate + D-glucose in the cytosol. maltose-6-phosphate hydrolase (EC 3.2.1.122), no gene assigned.
- H2O + maltotriose => D-glucose + Maltose in the cytosol. Maltodextrin Glucosidase (Maltotriose) (EC 3.2.1.20), no gene assigned.
- Maltose + maltotriose => D-glucose + Maltotetraose in the cytosol. Amylomaltase (maltotriose) (EC 2.4.1.25), encoded by SAG0017_RS0108180.
- Acetyl-CoA + Maltose <=> Acetyl-maltose + CoA in the cytosol. maltose O-acetyltransferase (EC 2.3.1.79), encoded by SAG0017_RS0101165.
- 399 H2O + pullulan (n=1200 repeat units, alpha-1,4 and alph-1,6 bounds) => 400 maltotriose in the extracellular space. pullulane hydrolysis by alpha-1,6 pullulanase and alpha-amylase (EC 3.2.1.41), no gene assigned.
- H2O + alpha,alpha-Trehalose 6-phosphate => D-Glucose 6-phosphate + D-glucose in the cytosol. trehalose-6-phosphate hydrolase (EC 3.2.1.93), encoded by SAG0017_RS0109895.

Subsystem: Starch and sucrose metabolism